205920.11 (emmamglass/PATHGENN): Phenylalanine metabolism
Organism: Ehrlichia chaffeensis str. Arkansas
5 reactions and 4 genes.
The model file names no subsystems; reactions are grouped by the subsystem or pathway that their identifiers have in BiGG, VMH, KEGG or MetaCyc, so a group may be only a fragment of its pathway.
The model names genes by KEGG entries, such as sbf:JCM31447_01380. These are probably homologs, not this organism's own genes.

1. Caffeoyl-CoA O-methyltransferase, EC 2.1.1.104
   S-Adenosyl-L-methionine + Caffeoyl-CoA <-> S-Adenosyl-homocysteine + Feruloyl-CoA + H+  (cytosol)
   Genes: sbf:JCM31447_01380

2. 2,3-Dehydroadipyl-Coa Hydratase, EC 4.2.1.17
   (3S)-3-Hydroxyadipyl-CoA <-> 5-Carboxy-2-pentenoyl-CoA + H2O  (cytosol)
   Genes: dex:HWD60_13890

3. 2-phenylacetamide amidohydrolase, EC 3.5.1.4
   2-Phenylacetamide + H2O + H+ <-> PACT + NH3  (cytosol)
   Genes: lagg:B0E33_10030

4. Phenylalanine Transaminase, EC 2.6.1.1, 2.6.1.5, 2.6.1.57
   Phenylpyruvate + L-Glutamate <-> L-Phenylalanine + 2-Oxoglutarate  (cytosol)
   Genes: ech:ECH_0732

5. Phenylpyruvate Carboxy-Lyase (Phenylacetaldehyde-Forming), EC 4.1.1.-, 4.1.1.43, 4.1.4.3
   H+ + Phenylpyruvate -> alpha-Tolualdehyde + CO2  (cytosol)

Genes: sbf:JCM31447_01380, dex:HWD60_13890, lagg:B0E33_10030, ech:ECH_0732